Fatty Acid Metabolism in Lactobacillus saerimneri DSM 16049
Subsystem of EMBL GEMs Lactobacillus saerimneri DSM 16049, a genome-scale metabolic model of Lactobacillus saerimneri DSM 16049. It holds 3 reactions.
The model file names no subsystems; reactions are grouped by the subsystem or pathway that their identifiers have in BiGG, VMH, KEGG or MetaCyc, so a group may be only a fragment of its pathway.

reaction | equation | compartment | EC | gene rule | PMID
FAO10 | ATP + 9 Coenzyme A + 7 Flavin adenine dinucleotide oxidized + 8 H2O + 8 Nicotinamide adenine dinucleotide + Octadecenoate (n-C18:1) => 9 Acetyl-CoA + AMP + 7 Flavin adenine dinucleotide reduced + 8 H+ + 8 Nicotinamide adenine dinucleotide - reduced + Diphosphate | cytosol | - | - | -
FAS200 | 3 H+ + Malonyl-CoA + 2 Nicotinamide adenine dinucleotide phosphate - reduced + Octadecanoate (n-C18:0) => CO2 + Coenzyme A + H2O + 2 Nicotinamide adenine dinucleotide phosphate + Arachidic acid | cytosol | - | - | -
PLIPA1E160 | H2O + Phosphatidylethanolamine (dihexadecanoyl, n-C16:0) => 2-Acyl-sn-glycero-3-phosphoethanolamine (n-C16:0) + H+ + Hexadecanoate (n-C16:0) | cytosol | 3.1.1.32 | - | -